One subsystem of AGORA 1.03 Acidaminococcus sp. D21, a genome-scale metabolic model of Acidaminococcus sp. D21: 11 reactions and 10 genes.

1. adenylsuccinate lyase, EC 4.3.2.2
   N6-(1,2-Dicarboxyethyl)-AMP <-> AMP + Fumarate  (cytosol)
   Genes: 563191.3.peg.570

2. adenylosuccinate lyase, EC 4.3.2.2
   (S)-2-[5-Amino-1-(5-phospho-D-ribosyl)imidazole-4-carboxamido]succinate <-> 5-Amino-1-(5-Phospho-D-ribosyl)imidazole-4-carboxamide + Fumarate  (cytosol)
   Genes: 563191.3.peg.570

3. Phosphoribosylaminoimidazolecarboxamide Formyltransferase, EC 2.1.2.3
   10-Formyltetrahydrofolate + 5-Amino-1-(5-Phospho-D-ribosyl)imidazole-4-carboxamide <-> 5-Formamido-1-(5-phospho-D-ribosyl)imidazole-4-carboxamide + 5,6,7,8-Tetrahydrofolate  (cytosol)
   Genes: 563191.3.peg.1258 or 563191.3.peg.1720

4. IMP Cyclohydrolase, EC 2.1.2.3, 3.5.4.10
   H2O + IMP <-> 5-Formamido-1-(5-phospho-D-ribosyl)imidazole-4-carboxamide  (cytosol)
   Genes: 563191.3.peg.1720

5. Glutamine Phosphoribosyldiphosphate Amidotransferase, EC 2.4.2.14
   L-glutamine + H2O + 5-Phospho-alpha-D-ribose 1-diphosphate -> L-glutamate(1-) + Diphosphate + 5-Phospho-beta-D-ribosylamine  (cytosol)
   Genes: 563191.3.peg.1723

6. phosphoribosylglycinamide synthetase
   ATP + Glycine + 5-Phospho-beta-D-ribosylamine -> ADP + N1-(5-Phospho-D-ribosyl)glycinamide + H+ + phosphate  (cytosol)
   Genes: 563191.3.peg.1719

7. phosphoribosylglycinamide formyltransferase, irreversible
   10-Formyltetrahydrofolate + N1-(5-Phospho-D-ribosyl)glycinamide -> N2-Formyl-N1-(5-phospho-D-ribosyl)glycinamide + H+ + 5,6,7,8-Tetrahydrofolate  (cytosol)
   Genes: 563191.3.peg.1721

8. Phosphoribosylformylglycinamidine Synthase, EC 6.3.5.3
   ATP + N2-Formyl-N1-(5-phospho-D-ribosyl)glycinamide + L-glutamine + H2O -> ADP + 2-(Formamido)-N1-(5-phospho-D-ribosyl)acetamidine + L-glutamate(1-) + H+ + phosphate  (cytosol)
   Genes: 563191.3.peg.212

9. phosphoribosylaminoimidazole synthase, EC 6.3.3.1
   ATP + 2-(Formamido)-N1-(5-phospho-D-ribosyl)acetamidine -> ADP + 5-amino-1-(5-phospho-D-ribosyl)imidazole + 2 H+ + phosphate  (cytosol)
   Genes: 563191.3.peg.1722

10. Phosphoribosylaminoimidazole carboxylase
   5-amino-1-(5-phospho-D-ribosyl)imidazole + ATP + Bicarbonate -> 5-amino-1-(5-phospho-D-ribosyl)imidazole-4-carboxylate + ADP + H+ + phosphate  (cytosol)
   Genes: 563191.3.peg.1724

11. phosphoribosylaminoimidazolesuccinocarboxamide synthase, EC 6.3.2.6
   5-amino-1-(5-phospho-D-ribosyl)imidazole-4-carboxylate + L-aspartate(1-) + ATP -> (S)-2-[5-Amino-1-(5-phospho-D-ribosyl)imidazole-4-carboxamido]succinate + ADP + H+ + phosphate  (cytosol)
   Genes: 563191.3.peg.1076

Subsystem: Purine synthesis